Cholesterol metabolism in Escherichia coli EC1864
Subsystem of AGORA2 Escherichia coli EC1864, a genome-scale metabolic model of Escherichia coli EC1864, version 2.01. It holds 5 reactions and 6 genes.

reaction | equation | compartment | EC | gene rule | PMID
Dimethylallyltranstransferase | Dimethylallyl diphosphate + Isopentenyl diphosphate -> Geranyl diphosphate + Diphosphate | cytosol | 2.5.1.1 | (WP_000347215.1 or ECEC1864_RS22025) and unknown gene and (ECEC1864_RS05900 or WP_001047341.1) and unknown gene | -
Geranyltranstransferase | Geranyl diphosphate + Isopentenyl diphosphate -> Farnesyl diphosphate + Diphosphate | cytosol | 2.5.1.10 | (unknown gene and (WP_001047341.1 or ECEC1864_RS05900) and unknown gene and (ECEC1864_RS22025 or WP_000347215.1)) or (WP_000347215.1 or ECEC1864_RS22025) | -
Farnesyltranstransferase | Farnesyl diphosphate + Isopentenyl diphosphate -> 2-trans,6-trans,10-trans-geranylgeranyl diphosphate(3-) + Diphosphate | cytosol | 2.5.1.29 | ECEC1864_RS05900 or WP_001047341.1 | -
Farnesyltranstransferase (Trans, Trans, Cis-Geranylgeranyl Diphosphate-Generating) | Farnesyl diphosphate + Isopentenyl diphosphate -> Diphosphate + trans,trans,cis-Geranylgeranyl diphosphate | cytosol | 2.5.1.- | ECEC1864_RS23400 | -
Squalene epoxidase (nad[c]) | H+ + NADH + O2 + squalene -> (S)-2,3-epoxysqualene + H2O + NAD+ | cytosol | - | WP_000649829.1 | -

Genes: WP_000347215.1, ECEC1864_RS22025, ECEC1864_RS05900, WP_001047341.1, ECEC1864_RS23400, WP_000649829.1